# Biosynthesis of secondary metabolites - Azoarcus sp. CIB (part 3 of 3)
KEGG pathway azi01110
Organism: Azoarcus sp. CIB (Prokaryotes > Bacteria > Betaproteobacteria > Azoarcus)
Derived from the reference map by orthology, which does not show that the pathway is active here.

Further reactions:
* Phosphatidyl-N-dimethylethanolamine <=> Phosphatidylcholine. S-Adenosyl-L-methionine + Phosphatidyl-N-dimethylethanolamine <=> S-Adenosyl-L-homocysteine + Phosphatidylcholine (R01320, EC 2.1.1.71). Catalysed by phosphatidylethanolamine/phosphatidyl-N-methylethanolamine N-methyltransferase: AzCIB_0142.
* ADP <=> ATP. ATP + NDP <=> ADP + Nucleoside triphosphate (R00331, EC 2.7.4.6). Catalysed by nucleoside-diphosphate kinase: AzCIB_0716.
* L-Ornithine <=> L-Glutamate 5-semialdehyde. L-Ornithine + 2-Oxoglutarate <=> L-Glutamate 5-semialdehyde + L-Glutamate (R00667, EC 2.6.1.13). Catalysed by ornithine--oxo-acid transaminase: AzCIB_0410.
* L-Glutamate 5-semialdehyde <=> L-Glutamyl 5-phosphate. L-Glutamate 5-semialdehyde + Orthophosphate + NADP+ <=> L-Glutamyl 5-phosphate + NADPH + H+ (R03313, EC 1.2.1.41). Catalysed by glutamate-5-semialdehyde dehydrogenase: AzCIB_3218.
* N-Acetyl-L-glutamate 5-semialdehyde <=> N-Acetyl-L-glutamate 5-phosphate. N-Acetyl-L-glutamate 5-semialdehyde + Orthophosphate + NADP+ <=> N-Acetyl-L-glutamate 5-phosphate + NADPH + H+ (R03443, EC 1.2.1.38). Catalysed by N-acetyl-gamma-glutamyl-phosphate reductase: AzCIB_0934.
* S-Adenosylmethioninamine + Putrescine <=> Spermidine. S-Adenosylmethioninamine + Putrescine <=> 5'-Methylthioadenosine + Spermidine (R01920, EC 2.5.1.16). Catalysed by spermidine synthase: AzCIB_2152, AzCIB_3319, AzCIB_4729.
* L-Ornithine <=> L-Proline. L-Ornithine <=> L-Proline + Ammonia (R00671, EC 4.3.1.12). Catalysed by ornithine cyclodeaminase: AzCIB_3179.
* sn-Glycerol 3-phosphate <=> Glycerone phosphate. sn-Glycerol 3-phosphate + NAD+ <=> Glycerone phosphate + NADH + H+ (R00842, EC 1.1.1.94). Catalysed by glycerol-3-phosphate dehydrogenase (NAD(P)+): AzCIB_0872.
* sn-Glycerol 3-phosphate <=> Glycerone phosphate. sn-Glycerol 3-phosphate + NADP+ <=> Glycerone phosphate + NADPH + H+ (R00844, EC 1.1.1.94). Catalysed by glycerol-3-phosphate dehydrogenase (NAD(P)+): AzCIB_0872.
* sn-Glycerol 3-phosphate <=> Glycerone phosphate. sn-Glycerol 3-phosphate + FAD <=> Glycerone phosphate + FADH2 (R00848, EC 1.1.5.3). Catalysed by glycerol-3-phosphate dehydrogenase: AzCIB_3296.
* sn-Glycerol 3-phosphate <=> 1-Acyl-sn-glycerol 3-phosphate. Acyl phosphate + sn-Glycerol 3-phosphate <=> 1-Acyl-sn-glycerol 3-phosphate + Orthophosphate (R12241, EC 2.3.1.275). Catalysed by acyl phosphate:glycerol-3-phosphate acyltransferase: AzCIB_3224.
* D-Ribulose 5-phosphate <=> D-Xylulose 5-phosphate (R01529, EC 5.1.3.1). Catalysed by ribulose-phosphate 3-epimerase: AzCIB_3746.
* 2-Polyprenyl-6-methoxyphenol <=> 2-Polyprenyl-6-methoxy-1,4-benzoquinone. 2-Polyprenyl-6-methoxyphenol + Oxygen <=> 2-Polyprenyl-6-methoxy-1,4-benzoquinone + H2O (R08773, EC 1.14.13.-). Catalysed by 2-octaprenyl-6-methoxyphenol hydroxylase: AzCIB_0801.
* 2-Polyprenyl-6-methoxy-1,4-benzoquinone <=> 2-Polyprenyl-3-methyl-6-methoxy-1,4-benzoquinone. 2-Polyprenyl-6-methoxy-1,4-benzoquinone + S-Adenosyl-L-methionine <=> 2-Polyprenyl-3-methyl-6-methoxy-1,4-benzoquinone + S-Adenosyl-L-homocysteine (R08774). Catalysed by demethylmenaquinone methyltransferase / 2-methoxy-6-polyprenyl-1,4-benzoquinol methylase: AzCIB_0092.
* 2-Polyprenyl-3-methyl-6-methoxy-1,4-benzoquinone <=> 2-Polyprenyl-3-methyl-5-hydroxy-6-methoxy-1,4-benzoquinone. 2-Polyprenyl-3-methyl-6-methoxy-1,4-benzoquinone + Reduced acceptor + Oxygen <=> 2-Polyprenyl-3-methyl-5-hydroxy-6-methoxy-1,4-benzoquinone + Acceptor + H2O (R08775, EC 1.14.13.-). Catalysed by 3-demethoxyubiquinol 3-hydroxylase: AzCIB_0929.
* D-Fructose 6-phosphate <=> D-Fructose 1,6-bisphosphate. ATP + D-Fructose 6-phosphate <=> ADP + D-Fructose 1,6-bisphosphate (R00756, EC 2.7.1.11). Catalysed by ATP-dependent phosphofructokinase / diphosphate-dependent phosphofructokinase: AzCIB_3133.
* D-Fructose 1,6-bisphosphate <=> Glycerone phosphate + D-Glyceraldehyde 3-phosphate (R01068, EC 4.1.2.13). Catalysed by fructose-bisphosphate aldolase, class II: AzCIB_0845.
* D-Glyceraldehyde 3-phosphate <=> Glycerone phosphate (R01015, EC 5.3.1.1). Catalysed by triosephosphate isomerase (TIM): AzCIB_2998.
* D-Glyceraldehyde 3-phosphate <=> 3-Phospho-D-glyceroyl phosphate. D-Glyceraldehyde 3-phosphate + Orthophosphate + NAD+ <=> 3-Phospho-D-glyceroyl phosphate + NADH + H+ (R01061, EC 1.2.1.12). Catalysed by glyceraldehyde 3-phosphate dehydrogenase (phosphorylating): AzCIB_0851.
* D-Glyceraldehyde 3-phosphate + D-Fructose 6-phosphate <=> D-Erythrose 4-phosphate + D-Xylulose 5-phosphate. D-Fructose 6-phosphate + D-Glyceraldehyde 3-phosphate <=> D-Erythrose 4-phosphate + D-Xylulose 5-phosphate (R01067, EC 2.2.1.1). Catalysed by transketolase: AzCIB_0852.
* D-Glyceraldehyde 3-phosphate + Sedoheptulose 7-phosphate <=> D-Xylulose 5-phosphate + D-Ribose 5-phosphate. Sedoheptulose 7-phosphate + D-Glyceraldehyde 3-phosphate <=> D-Ribose 5-phosphate + D-Xylulose 5-phosphate (R01641, EC 2.2.1.1). Catalysed by transketolase: AzCIB_0852.
* D-Ribose 5-phosphate <=> 5-Phospho-alpha-D-ribose 1-diphosphate. ATP + D-Ribose 5-phosphate <=> AMP + 5-Phospho-alpha-D-ribose 1-diphosphate (R01049, EC 2.7.6.1). Catalysed by ribose-phosphate pyrophosphokinase: AzCIB_0598, AzCIB_4316.
* D-Ribose 5-phosphate <=> D-Ribulose 5-phosphate (R01056, EC 5.3.1.6). Catalysed by ribose 5-phosphate isomerase A: AzCIB_0862.
* D-Glyceraldehyde 3-phosphate + Sedoheptulose 7-phosphate <=> D-Erythrose 4-phosphate + D-Fructose 6-phosphate. Sedoheptulose 7-phosphate + D-Glyceraldehyde 3-phosphate <=> D-Erythrose 4-phosphate + D-Fructose 6-phosphate (R08575, EC 2.2.1.2). Catalysed by transaldolase: AzCIB_3155.
* D-Fructose 6-phosphate <=> D-Fructose 1,6-bisphosphate. D-Fructose 1,6-bisphosphate + H2O <=> D-Fructose 6-phosphate + Orthophosphate (R00762, EC 3.1.3.11). Catalysed by fructose-1,6-bisphosphatase I: AzCIB_0763.
* D-Fructose 6-phosphate <=> D-Fructose 1,6-bisphosphate. Diphosphate + D-Fructose 6-phosphate <=> Orthophosphate + D-Fructose 1,6-bisphosphate (R00764, EC 2.7.1.90). Catalysed by ATP-dependent phosphofructokinase / diphosphate-dependent phosphofructokinase: AzCIB_3133.
* L-2-Aminoadipate <=> 2-Oxoadipate. L-2-Aminoadipate + 2-Oxoglutarate <=> 2-Oxoadipate + L-Glutamate (R01939, EC 2.6.1.39). Catalysed by 2-aminoadipate transaminase: AzCIB_1963.
* 2-Oxoadipate <=> Glutaryl-CoA. 2-Oxoadipate + CoA + NAD+ <=> Glutaryl-CoA + CO2 + NADH + H+ (R01933, EC 1.2.1.-). Catalysed by dihydrolipoyl dehydrogenase: AzCIB_0982, AzCIB_1862, AzCIB_2286; 2-oxoglutarate dehydrogenase E2 component (dihydrolipoamide succinyltransferase): AzCIB_1863.
* Glutaryl-CoA <=> Crotonoyl-CoA. Glutaryl-CoA + Electron-transferring flavoprotein <=> Crotonoyl-CoA + Reduced electron-transferring flavoprotein + CO2 (R02488, EC 1.3.8.6). Catalysed by glutaryl-CoA dehydrogenase: AzCIB_0017.
* Indole <=> L-Tryptophan. L-Serine + Indole <=> L-Tryptophan + H2O (R00674, EC 4.2.1.20). Catalysed by tryptophan synthase alpha chain: AzCIB_3035; tryptophan synthase beta chain: AzCIB_3036; tryptophan synthase beta chain: AzCIB_0572.
* L-Arginine <=> Urea + L-Ornithine. L-Arginine + H2O <=> L-Ornithine + Urea (R00551, EC 3.5.3.1). Catalysed by arginase: AzCIB_1078.
* L-Arginine <=> Agmatine. L-Arginine <=> Agmatine + CO2 (R00566, EC 4.1.1.19). Catalysed by arginine decarboxylase: AzCIB_3195.
* Propanoyl-CoA <=> (S)-Methylmalonyl-CoA. ATP + Propanoyl-CoA + HCO3- <=> ADP + Orthophosphate + (S)-Methylmalonyl-CoA (R01859, EC 6.4.1.3). Catalysed by propionyl-CoA carboxylase alpha subunit: AzCIB_4089; propionyl-CoA carboxylase beta subunit: AzCIB_4090.
* Prephenate <=> 3-(4-Hydroxyphenyl)pyruvate. Prephenate + NAD+ <=> 3-(4-Hydroxyphenyl)pyruvate + CO2 + NADH + H+ (R01728, EC 1.3.1.12). Catalysed by prephenate dehydrogenase: AzCIB_3618.
* Isocitrate <=> Oxalosuccinate. Isocitrate + NADP+ <=> Oxalosuccinate + NADPH + H+ (R01899, EC 1.1.1.42). Catalysed by isocitrate dehydrogenase: AzCIB_3272, AzCIB_3273.
* Oxalosuccinate <=> 2-Oxoglutarate. Oxalosuccinate <=> 2-Oxoglutarate + CO2 (R00268, EC 1.1.1.42). Catalysed by isocitrate dehydrogenase: AzCIB_3272, AzCIB_3273.
* (S)-Malate <=> Fumarate. (S)-Malate <=> Fumarate + H2O (R01082, EC 4.2.1.2). Catalysed by fumarate hydratase, class I: AzCIB_1324; fumarate hydratase, class II: AzCIB_4094.
* D-Glucose 1-phosphate <=> alpha-D-Glucose 6-phosphate (R00959, EC 5.4.2.2). Catalysed by phosphomannomutase / phosphoglucomutase: AzCIB_0901.
* alpha-D-Glucose 6-phosphate <=> beta-D-Glucose 6-phosphate (R02739, EC 5.1.3.15, 5.3.1.9). Catalysed by glucose-6-phosphate 1-epimerase: AzCIB_2665; glucose-6-phosphate isomerase: AzCIB_1267.
* beta-D-Glucose 6-phosphate <=> D-Glucono-1,5-lactone 6-phosphate. beta-D-Glucose 6-phosphate + NADP+ <=> D-Glucono-1,5-lactone 6-phosphate + NADPH + H+ (R02736, EC 1.1.1.363, 1.1.1.49). Catalysed by glucose-6-phosphate 1-dehydrogenase: AzCIB_1264.
* D-Glucono-1,5-lactone 6-phosphate <=> 6-Phospho-D-gluconate. D-Glucono-1,5-lactone 6-phosphate + H2O <=> 6-Phospho-D-gluconate (R02035, EC 3.1.1.31). Catalysed by 6-phosphogluconolactonase: AzCIB_1265.
* beta-D-Glucose 6-phosphate <=> D-Glucono-1,5-lactone 6-phosphate. beta-D-Glucose 6-phosphate + NAD+ <=> D-Glucono-1,5-lactone 6-phosphate + NADH + H+ (R10907, EC 1.1.1.363). Catalysed by glucose-6-phosphate 1-dehydrogenase: AzCIB_1264.
* alpha-D-Glucose 6-phosphate <=> beta-D-Fructose 6-phosphate (R02740, EC 5.3.1.9). Catalysed by glucose-6-phosphate isomerase: AzCIB_1267.
* alpha-D-Glucose 6-phosphate <=> D-Fructose 6-phosphate (R13199, EC 5.3.1.9). Catalysed by glucose-6-phosphate isomerase: AzCIB_1267.
* D-Glucose 1-phosphate <=> D-Glucose 6-phosphate (R08639, EC 5.4.2.2). Catalysed by phosphomannomutase / phosphoglucomutase: AzCIB_0901.
* D-Glucose 6-phosphate <=> D-Glucose. ATP + D-Glucose <=> ADP + D-Glucose 6-phosphate (R00299, EC 2.7.1.2). Catalysed by glucokinase: AzCIB_1304.
* D-Glucose 6-phosphate <=> D-Fructose 6-phosphate (R00771, EC 5.3.1.9). Catalysed by glucose-6-phosphate isomerase: AzCIB_1267.
* 1D-myo-Inositol 3-phosphate <=> myo-Inositol. 1D-myo-Inositol 3-phosphate + H2O <=> myo-Inositol + Orthophosphate (R01187, EC 3.1.3.25). Catalysed by myo-inositol-1(or 4)-monophosphatase: AzCIB_0855, AzCIB_2776.
* L-Homoserine <=> O-Succinyl-L-homoserine. Succinyl-CoA + L-Homoserine <=> CoA + O-Succinyl-L-homoserine (R01777, EC 2.3.1.46). Catalysed by homoserine O-acetyltransferase/O-succinyltransferase: AzCIB_4652.
* Succinate <=> Succinyl-CoA. ATP + Succinate + CoA <=> ADP + Orthophosphate + Succinyl-CoA (R00405, EC 6.2.1.5). Catalysed by succinyl-CoA synthetase alpha subunit: AzCIB_0673; succinyl-CoA synthetase beta subunit: AzCIB_0672.
* Succinate <=> Fumarate. Quinone + Succinate <=> Hydroquinone + Fumarate (R02164, EC 1.3.5.1). Catalysed by succinate dehydrogenase flavoprotein subunit: AzCIB_1868; succinate dehydrogenase iron-sulfur subunit: AzCIB_1867, AzCIB_2410; succinate dehydrogenase cytochrome b subunit: AzCIB_1870, AzCIB_2412; succinate dehydrogenase membrane anchor subunit: AzCIB_1869, AzCIB_2411; succinate dehydrogenase flavoprotein subunit: AzCIB_0446; succinate dehydrogenase iron-sulfur subunit: AzCIB_0447; succinate dehydrogenase subunit C: AzCIB_0448; succinate dehydrogenase subunit D: AzCIB_0449.
* Succinate <=> Succinyl-CoA. Succinyl-CoA + Acetate <=> Acetyl-CoA + Succinate (R10343, EC 2.8.3.18). Catalysed by succinyl-CoA:acetate CoA-transferase: AzCIB_4145.
* L-Threonine <=> 2-Oxobutanoate. L-Threonine <=> 2-Oxobutanoate + Ammonia (R00996, EC 4.3.1.19). Catalysed by threonine dehydratase: AzCIB_4265, AzCIB_4362.
* beta-Citronellol <=> (R)-(+)-Citronellal. beta-Citronellol + NAD+ <=> (R)-(+)-Citronellal + NADH + H+ (R10125, EC 1.1.1.-). Catalysed by citronellol/citronellal dehydrogenase: AzCIB_2511.
* Fe-coproporphyrin III <=> Coproporphyrin III. Fe-coproporphyrin III + 2 H+ <=> Coproporphyrin III + Fe2+ (R11329, EC 4.99.1.9). Catalysed by protoporphyrin/coproporphyrin ferrochelatase: AzCIB_3017.
* Aminofructose 6-phosphate <=> Iminoerythrose 4-phosphate. Aminofructose 6-phosphate + D-Ribose 5-phosphate <=> Iminoerythrose 4-phosphate + Sedoheptulose 7-phosphate (R06590, EC 2.2.1.1). Catalysed by transketolase: AzCIB_0852.
* AMP <=> ADP. ATP + AMP <=> 2 ADP (R00127, EC 2.7.4.3). Catalysed by adenylate kinase: AzCIB_3134.
* IMP <=> 1-(5'-Phosphoribosyl)-5-formamido-4-imidazolecarboxamide. IMP + H2O <=> 1-(5'-Phosphoribosyl)-5-formamido-4-imidazolecarboxamide (R01127, EC 3.5.4.10). Catalysed by phosphoribosylaminoimidazolecarboxamide formyltransferase / IMP cyclohydrolase: AzCIB_0797.
* IMP <=> Xanthosine 5'-phosphate. IMP + NAD+ + H2O <=> Xanthosine 5'-phosphate + NADH + H+ (R01130, EC 1.1.1.205). Catalysed by IMP dehydrogenase: AzCIB_1822.
* Xanthosine 5'-phosphate <=> Xanthine. Xanthosine 5'-phosphate + Diphosphate <=> Xanthine + 5-Phospho-alpha-D-ribose 1-diphosphate (R02142, EC 2.4.2.8). Catalysed by hypoxanthine phosphoribosyltransferase: AzCIB_0747, AzCIB_4294.
* Xanthosine 5'-phosphate <=> Xanthosine. Xanthosine 5'-phosphate + H2O <=> Xanthosine + Orthophosphate (R02719, EC 3.1.3.5). Catalysed by 5'/3'-nucleotidase: AzCIB_3587.
* Xanthosine <=> Xanthine. Xanthosine + Orthophosphate <=> Xanthine + alpha-D-Ribose 1-phosphate (R02297, EC 2.4.2.1). Catalysed by purine/pyrimidine-nucleoside phosphorylase: AzCIB_3122.
* L-Asparagine <=> L-Aspartate. L-Asparagine + H2O <=> L-Aspartate + Ammonia (R00485, EC 3.5.1.1, 3.5.1.38). Catalysed by L-asparaginase: AzCIB_4218; glutamin-(asparagin-)ase: AzCIB_3394.
* Sulfate <=> Adenylyl sulfate. ATP + Sulfate <=> Diphosphate + Adenylyl sulfate (R00529, EC 2.7.7.4). Catalysed by bifunctional enzyme CysN/CysC: AzCIB_3652; sulfate adenylyltransferase subunit 1: AzCIB_4226; sulfate adenylyltransferase subunit 2: AzCIB_3653, AzCIB_4225.
* L-Asparagine <=> L-Aspartate. ATP + L-Aspartate + L-Glutamine + H2O <=> AMP + Diphosphate + L-Asparagine + L-Glutamate (R00578, EC 6.3.5.4). Catalysed by asparagine synthase (glutamine-hydrolysing): AzCIB_0286, AzCIB_3679, AzCIB_3686.
* Ethanol <=> Acetaldehyde. Ethanol + NAD+ <=> Acetaldehyde + NADH + H+ (R00754, EC 1.1.1.1). Catalysed by S-(hydroxymethyl)glutathione dehydrogenase / alcohol dehydrogenase: AzCIB_1010.
* 5-Phosphoribosylamine <=> 5-Phospho-alpha-D-ribose 1-diphosphate. 5-Phosphoribosylamine + Diphosphate + L-Glutamate <=> L-Glutamine + 5-Phospho-alpha-D-ribose 1-diphosphate + H2O (R01072, EC 2.4.2.14). Catalysed by amidophosphoribosyltransferase: AzCIB_3030.
* L-Leucine <=> 4-Methyl-2-oxopentanoate. L-Leucine + H2O + NAD+ <=> 4-Methyl-2-oxopentanoate + Ammonia + NADH + H+ (R01088, EC 1.4.1.9). Catalysed by leucine dehydrogenase: AzCIB_3729.
* L-Leucine <=> 4-Methyl-2-oxopentanoate. L-Leucine + 2-Oxoglutarate <=> 4-Methyl-2-oxopentanoate + L-Glutamate (R01090, EC 2.6.1.42). Catalysed by branched-chain amino acid aminotransferase: AzCIB_0904.
* Butanoyl-CoA <=> Crotonoyl-CoA. Butanoyl-CoA + FAD <=> FADH2 + Crotonoyl-CoA (R01175, EC 1.3.8.1, 1.3.8.7). Catalysed by butyryl-CoA dehydrogenase: AzCIB_0430; acyl-CoA dehydrogenase: AzCIB_2469, AzCIB_2474, AzCIB_2507, AzCIB_2533, AzCIB_2540, AzCIB_4475, AzCIB_4616.
* beta-D-Glucose <=> beta-D-Glucose 6-phosphate. ATP + beta-D-Glucose <=> ADP + beta-D-Glucose 6-phosphate (R01600, EC 2.7.1.2). Catalysed by glucokinase: AzCIB_1304.
* Apo-[acyl-carrier protein] <=> Acyl-carrier protein. CoA + Apo-[acyl-carrier protein] <=> Adenosine 3',5'-bisphosphate + Acyl-carrier protein (R01625, EC 2.7.8.7). Catalysed by holo-[acyl-carrier protein] synthase: AzCIB_2783.
* alpha-D-Glucose <=> alpha-D-Glucose 6-phosphate. ATP + alpha-D-Glucose <=> ADP + alpha-D-Glucose 6-phosphate (R01786, EC 2.7.1.2). Catalysed by glucokinase: AzCIB_1304.
* (S)-3-Hydroxybutanoyl-CoA <=> Acetoacetyl-CoA. (S)-3-Hydroxybutanoyl-CoA + NAD+ <=> Acetoacetyl-CoA + NADH + H+ (R01975, EC 1.1.1.35). Catalysed by 3-hydroxyacyl-CoA dehydrogenase / enoyl-CoA hydratase / 3-hydroxybutyryl-CoA epimerase: AzCIB_4204; 3-hydroxyacyl-CoA dehydrogenase / enoyl-CoA hydratase / 3-hydroxybutyryl-CoA epimerase / enoyl-CoA isomerase: AzCIB_2517.
* N-Acetylornithine <=> N-Acetyl-L-glutamate 5-semialdehyde. N-Acetylornithine + 2-Oxoglutarate <=> N-Acetyl-L-glutamate 5-semialdehyde + L-Glutamate (R02283, EC 2.6.1.11). Catalysed by acetylornithine/N-succinyldiaminopimelate aminotransferase: AzCIB_3126.
* (R,R)-Butane-2,3-diol <=> (R)-Acetoin. (R,R)-Butane-2,3-diol + NAD+ <=> (R)-Acetoin + NADH + H+ (R02946, EC 1.1.1.4). Catalysed by meso-butanediol dehydrogenase / (S,S)-butanediol dehydrogenase / diacetyl reductase: AzCIB_2472.
* (S)-3-Hydroxybutanoyl-CoA <=> Crotonoyl-CoA. (S)-3-Hydroxybutanoyl-CoA <=> Crotonoyl-CoA + H2O (R03026, EC 4.2.1.150, 4.2.1.17). Catalysed by enoyl-CoA hydratase: AzCIB_0640, AzCIB_1939, AzCIB_2914; short-chain-enoyl-CoA hydratase: AzCIB_2426, AzCIB_4609; 3-hydroxyacyl-CoA dehydrogenase / enoyl-CoA hydratase / 3-hydroxybutyryl-CoA epimerase: AzCIB_4204; 3-hydroxyacyl-CoA dehydrogenase / enoyl-CoA hydratase / 3-hydroxybutyryl-CoA epimerase / enoyl-CoA isomerase: AzCIB_2517.
* (S)-2-Methylbutanoyl-CoA <=> 2-Methylbut-2-enoyl-CoA. (S)-2-Methylbutanoyl-CoA + Acceptor <=> 2-Methylbut-2-enoyl-CoA + Reduced acceptor (R03172, EC 1.3.8.1, 1.3.8.7). Catalysed by butyryl-CoA dehydrogenase: AzCIB_0430; acyl-CoA dehydrogenase: AzCIB_2469, AzCIB_2474, AzCIB_2507, AzCIB_2533, AzCIB_2540, AzCIB_4475, AzCIB_4616.
* Links (S)-2-Methylbutanoyl-CoA and CoA. (S)-2-Methylbutanoyl-CoA + Enzyme N6-(dihydrolipoyl)lysine <=> CoA + [Dihydrolipoyllysine-residue (2-methylpropanoyl)transferase] S-(2-methylbutanoyl)dihydrolipoyllysine (R03174, EC 2.3.1.168). Catalysed by 2-oxoisovalerate dehydrogenase E2 component (dihydrolipoyl transacylase): AzCIB_1929.
* (S,S)-Butane-2,3-diol <=> (S)-Acetoin. (S,S)-Butane-2,3-diol + NAD+ <=> (S)-Acetoin + NADH + H+ (R03707, EC 1.1.1.76). Catalysed by meso-butanediol dehydrogenase / (S,S)-butanediol dehydrogenase / diacetyl reductase: AzCIB_2472; meso-butanediol dehydrogenase / (S,S)-butanediol dehydrogenase / diacetyl reductase: AzCIB_1476.
* 5-Phosphoribosylamine <=> 5'-Phosphoribosylglycinamide. ATP + 5-Phosphoribosylamine + Glycine <=> ADP + Orthophosphate + 5'-Phosphoribosylglycinamide (R04144, EC 6.3.4.13). Catalysed by phosphoribosylamine---glycine ligase: AzCIB_0796.
* 5'-Phosphoribosylglycinamide <=> 5'-Phosphoribosyl-N-formylglycinamide. 10-Formyltetrahydrofolate + 5'-Phosphoribosylglycinamide <=> Tetrahydrofolate + 5'-Phosphoribosyl-N-formylglycinamide (R04325, EC 2.1.2.2). Catalysed by phosphoribosylglycinamide formyltransferase 1: AzCIB_3558.
* 5'-Phosphoribosyl-N-formylglycinamide <=> 2-(Formamido)-N1-(5'-phosphoribosyl)acetamidine. ATP + 5'-Phosphoribosyl-N-formylglycinamide + L-Glutamine + H2O <=> ADP + Orthophosphate + 2-(Formamido)-N1-(5'-phosphoribosyl)acetamidine + L-Glutamate (R04463, EC 6.3.5.3). Catalysed by phosphoribosylformylglycinamidine synthase: AzCIB_1985.
* 2-(Formamido)-N1-(5'-phosphoribosyl)acetamidine <=> Aminoimidazole ribotide. ATP + 2-(Formamido)-N1-(5'-phosphoribosyl)acetamidine <=> ADP + Orthophosphate + Aminoimidazole ribotide (R04208, EC 6.3.3.1). Catalysed by phosphoribosylformylglycinamidine cyclo-ligase: AzCIB_3509.
* Aminoimidazole ribotide <=> 5-Carboxyamino-1-(5-phospho-D-ribosyl)imidazole. ATP + Aminoimidazole ribotide + HCO3- <=> ADP + Orthophosphate + 5-Carboxyamino-1-(5-phospho-D-ribosyl)imidazole (R07404, EC 6.3.4.18). Catalysed by 5-(carboxyamino)imidazole ribonucleotide synthase: AzCIB_0994.
* 5-Carboxyamino-1-(5-phospho-D-ribosyl)imidazole <=> 1-(5-Phospho-D-ribosyl)-5-amino-4-imidazolecarboxylate (R07405, EC 5.4.99.18). Catalysed by 5-(carboxyamino)imidazole ribonucleotide mutase: AzCIB_0993.
* 1-(5-Phospho-D-ribosyl)-5-amino-4-imidazolecarboxylate <=> 1-(5'-Phosphoribosyl)-5-amino-4-(N-succinocarboxamide)-imidazole. ATP + 1-(5-Phospho-D-ribosyl)-5-amino-4-imidazolecarboxylate + L-Aspartate <=> ADP + Orthophosphate + 1-(5'-Phosphoribosyl)-5-amino-4-(N-succinocarboxamide)-imidazole (R04591, EC 6.3.2.6). Catalysed by phosphoribosylaminoimidazole-succinocarboxamide synthase: AzCIB_0837.
* 1-(5'-Phosphoribosyl)-5-amino-4-(N-succinocarboxamide)-imidazole <=> 1-(5'-Phosphoribosyl)-5-amino-4-imidazolecarboxamide. 1-(5'-Phosphoribosyl)-5-amino-4-(N-succinocarboxamide)-imidazole <=> Fumarate + 1-(5'-Phosphoribosyl)-5-amino-4-imidazolecarboxamide (R04559, EC 4.3.2.2). Catalysed by adenylosuccinate lyase: AzCIB_3772.
* 1-(5'-Phosphoribosyl)-5-amino-4-imidazolecarboxamide <=> 1-(5'-Phosphoribosyl)-5-formamido-4-imidazolecarboxamide. 10-Formyltetrahydrofolate + 1-(5'-Phosphoribosyl)-5-amino-4-imidazolecarboxamide <=> Tetrahydrofolate + 1-(5'-Phosphoribosyl)-5-formamido-4-imidazolecarboxamide (R04560, EC 2.1.2.3). Catalysed by phosphoribosylaminoimidazolecarboxamide formyltransferase / IMP cyclohydrolase: AzCIB_0797.
* (2S,3S)-3-Hydroxy-2-methylbutanoyl-CoA <=> 2-Methylacetoacetyl-CoA. (2S,3S)-3-Hydroxy-2-methylbutanoyl-CoA + NAD+ <=> 2-Methylacetoacetyl-CoA + NADH + H+ (R04203, EC 1.1.1.35). Catalysed by 3-hydroxyacyl-CoA dehydrogenase / enoyl-CoA hydratase / 3-hydroxybutyryl-CoA epimerase: AzCIB_4204; 3-hydroxyacyl-CoA dehydrogenase / enoyl-CoA hydratase / 3-hydroxybutyryl-CoA epimerase / enoyl-CoA isomerase: AzCIB_2517.
* (2S,3S)-3-Hydroxy-2-methylbutanoyl-CoA <=> 2-Methylbut-2-enoyl-CoA. (2S,3S)-3-Hydroxy-2-methylbutanoyl-CoA <=> 2-Methylbut-2-enoyl-CoA + H2O (R04204, EC 4.2.1.17). Catalysed by enoyl-CoA hydratase: AzCIB_0640, AzCIB_1939, AzCIB_2914; 3-hydroxyacyl-CoA dehydrogenase / enoyl-CoA hydratase / 3-hydroxybutyryl-CoA epimerase: AzCIB_4204; 3-hydroxyacyl-CoA dehydrogenase / enoyl-CoA hydratase / 3-hydroxybutyryl-CoA epimerase / enoyl-CoA isomerase: AzCIB_2517.
* 2-Octaprenyl-6-methoxy-1,4-benzoquinone <=> 2-Octaprenyl-3-methyl-6-methoxy-1,4-benzoquinone. 2-Octaprenyl-6-methoxy-1,4-benzoquinone + S-Adenosyl-L-methionine <=> 2-Octaprenyl-3-methyl-6-methoxy-1,4-benzoquinone + S-Adenosyl-L-homocysteine (R04990). Catalysed by demethylmenaquinone methyltransferase / 2-methoxy-6-polyprenyl-1,4-benzoquinol methylase: AzCIB_0092.
* Ethanol <=> Acetaldehyde. Ethanol + 2 Ferricytochrome c <=> 2 Ferrocytochrome c + Acetaldehyde + 2 H+ (R05198, EC 1.1.2.8). Catalysed by alcohol dehydrogenase (cytochrome c): AzCIB_1049, AzCIB_3863.
* 2-Octaprenyl-3-methyl-5-hydroxy-6-methoxy-1,4-benzoquinone <=> Ubiquinone-8. 2-Octaprenyl-3-methyl-5-hydroxy-6-methoxy-1,4-benzoquinone + S-Adenosyl-L-methionine <=> Ubiquinone-8 + S-Adenosyl-L-homocysteine (R05614, EC 2.1.1.64). Catalysed by 2-polyprenyl-6-hydroxyphenyl methylase / 3-demethylubiquinone-9 3-methyltransferase: AzCIB_3624.
* meso-2,3-Butanediol <=> (R)-Acetoin. meso-2,3-Butanediol + NAD+ <=> (R)-Acetoin + NADH + H+ (R10505, EC 1.1.1.-). Catalysed by meso-butanediol dehydrogenase / (S,S)-butanediol dehydrogenase / diacetyl reductase: AzCIB_2472; meso-butanediol dehydrogenase / (S,S)-butanediol dehydrogenase / diacetyl reductase: AzCIB_1476.
* Dihydro-heme d1 <=> Heme d1. Dihydro-heme d1 + Acceptor <=> Heme d1 + Reduced acceptor (R12698). Catalysed by dihydro-heme d1 dehydrogenase: AzCIB_3596.
* UDP-glucose <=> D-Glucose 1-phosphate. UTP + D-Glucose 1-phosphate <=> Diphosphate + UDP-glucose (R00289, EC 2.7.7.9). Catalysed by UTP--glucose-1-phosphate uridylyltransferase: AzCIB_2755.
* Sucrose <=> D-Fructose. Sucrose + H2O <=> D-Fructose + D-Glucose (R00801, EC 3.2.1.20). Catalysed by alpha-glucosidase: AzCIB_4214.
* (S)-3-Methyl-2-oxopentanoic acid + Enzyme N6-(lipoyl)lysine <=> [Dihydrolipoyllysine-residue (2-methylpropanoyl)transferase] S-(2-methylbutanoyl)dihydrolipoyllysine + CO2 (R04225, EC 1.2.4.4). Catalysed by 2-oxoisovalerate dehydrogenase E1 component subunit alpha: AzCIB_1927; 2-oxoisovalerate dehydrogenase E1 component subunit beta: AzCIB_1928.
* Prephytoene diphosphate <=> all-trans-Phytoene + Diphosphate (R07270, EC 2.5.1.32). Catalysed by 15-cis-phytoene synthase: AzCIB_2651.
* Enzyme N6-(dihydrolipoyl)lysine + NAD+ <=> Enzyme N6-(lipoyl)lysine + NADH + H+ (R07618, EC 1.8.1.4). Catalysed by dihydrolipoyl dehydrogenase: AzCIB_0982, AzCIB_1862, AzCIB_2286.

Other genes on the map:
* AzCIB_2804: glycerol-3-phosphate acyltransferase PlsX [K03621; EC 2.3.1.274]
* AzCIB_0394: hypothetical protein [K24843]

Modules complete in this genome:
* Valine/isoleucine biosynthesis, pyruvate => valine / 2-oxobutanoate => isoleucine (M00019)
* Cysteine biosynthesis, serine => cysteine (M00021)
* Shikimate pathway, phosphoenolpyruvate + erythrose-4P => chorismate (M00022)
* Tryptophan biosynthesis, chorismate => tryptophan (M00023)
* Phenylalanine biosynthesis, chorismate => phenylpyruvate => phenylalanine (M00024)
* Riboflavin biosynthesis, plants and bacteria, GTP => riboflavin/FMN/FAD (M00125)
* Histidine biosynthesis, PRPP => histidine (M00026)
* Glyoxylate cycle (M00012)
* Ubiquinone biosynthesis, prokaryotes, chorismate (+ polyprenyl-PP) => ubiquinol (M00117)
* Threonine biosynthesis, aspartate => homoserine => threonine (M00018)
* Heme biosynthesis, plants and bacteria, glutamate => heme (M00121)
* Leucine biosynthesis, 2-oxoisovalerate => 2-oxoisocaproate (M00432)
* dTDP-L-Rha biosynthesis, Glc-1P => dTDP-L-Rha (M00793)
* Ubiquinone biosynthesis, O2-independent, prokaryotes, chorismate (+ polyprenyl-PP) => ubiquinol (M00989)
